1648923.37 (emmamglass/ProbioticsAndWomensHealth): Amino sugar and nucleotide sugar metabolism
Organism: Bacillus paralicheniformis
20 reactions and 30 genes.
The model file names no subsystems; reactions are grouped by the subsystem or pathway that their identifiers have in BiGG, VMH, KEGG or MetaCyc, so a group may be only a fragment of its pathway.
Identifiers like cprv:CYPRO_2013 are KEGG genes, often of other species, which seem to stand in for this genome's matching genes.

1. chitobiose N-acetylglucosaminohydrolase, EC 3.2.1.52
   Chitobiose + H2O <-> 2 N-Acetyl-beta-D-glucosamine  (cytosol)
   Genes: cprv:CYPRO_2013 or blh:BaLi_c02080 or hhd:HBHAL_2473 or abra:BN85314460 or aaxa:NCTC10138_00181

2. Protein-N(pai)-phosphohistidine:sugar N(pai)-phosphotransferase, EC 2.7.1.69
   N-Acetyl-beta-D-glucosamine + Protein N-pros-phosphohistidine <-> N-Acetyl-D-glucosamine 6-phosphate + Protein histidine  (cytosol)
   Genes: blh:BaLi_c02840 or blh:BaLi_c43340

3. N-Acetylmuramate 6-Phosphate Hydro-Lyase (N-Acetyl-D-Glucosamine 6-Phosphate Forming), EC 4.2.1.126
   2-acetamido-3-O-[(1R)-1-carboxylatoethyl]-2-deoxy-6-O-phosphonato-beta-D-glucopyranose + H2O <-> D-Lactate + N-Acetyl-D-glucosamine 6-phosphate  (cytosol)
   Genes: blh:BaLi_c02120 or blh:BaLi_c43330

4. N-Acetyl-D-glucosamine-6-phosphate amidohydrolase, EC 3.5.1.25
   H2O + N-Acetyl-D-glucosamine 6-phosphate <-> Acetate + D-Glucosamine phosphate  (cytosol)
   Genes: bli:BL00084

5. Phosphoglucosamine Mutase, EC 5.4.2.10
   D-Glucosamine phosphate <-> D-Glucosamine1-phosphate  (cytosol)
   Genes: blh:BaLi_c02240

6. Glucosamine-1-Phosphate N-Acetyltransferase, EC 2.3.1.157
   Acetyl-CoA + D-Glucosamine1-phosphate -> CoA + H+ + N-Acetyl-D-glucosamine1-phosphate  (cytosol)
   Genes: blh:BaLi_c00650

7. Udp-N-Acetylglucosamine Diphosphorylase, EC 2.7.7.23
   UTP + N-Acetyl-D-glucosamine1-phosphate <-> PPi + UDP-N-acetylglucosamine  (cytosol)
   Genes: blh:BaLi_c00650

8. Phosphoenolpyruvate:Udp-N-Acetyl-D-Glucosamine 1-Carboxyvinyl-Transferase, EC 2.5.1.7
   UDP-N-acetylglucosamine + Phosphoenolpyruvate -> UDP-N-acetylglucosamine enolpyruvate + Phosphate  (cytosol)
   Genes: nca:Noca_2672 or blh:BaLi_c39740 or blh:BaLi_c39370

9. UDP-N-acetylmuramate:NADP+ oxidoreductase, EC 1.1.1.158, 1.3.1.98
   UDP-MurNAc + NADP <-> NADPH + H+ + UDP-N-acetylglucosamine enolpyruvate  (cytosol)
   Genes: blh:BaLi_c17740

10. UDP-N-acetylmuramate:NADP+ oxidoreductase, EC 1.1.1.158, 1.3.1.98
   UDP-MurNAc + NAD <-> NADH + H+ + UDP-N-acetylglucosamine enolpyruvate  (cytosol)
   Genes: blh:BaLi_c17740

11. UDP-N-acetyl-D-glucosamine:NAD+ 6-oxidoreductase, EC 1.1.1.136
   H2O + 2 NAD + UDP-N-acetylglucosamine <-> UDP-N-acetyl-D-glucosaminouronate + 2 NADH + 3 H+  (cytosol)
   Genes: blh:BaLi_c09140

12. UDP-N-acetyl-D-glucosamine 2-epimerase, EC 5.1.3.14
   UDP-N-acetylglucosamine <-> UDP-N-acetyl-D-mannosamine  (cytosol)
   Genes: bli:BL02459

13. Udp-N-Acetylglucosamine Hydro-Lyase (Inverting; Udp-2-Acetamido-2,6-Dideoxy-Beta-L-Arabino-Hexos-4-Ulose-Forming), EC 4.2.1.115
   UDP-N-acetylglucosamine -> UDP-2-acetamido-2,6-dideoxy-beta-L-arabino-4-hexulose + H2O  (cytosol)
   Genes: blh:BaLi_c22830 or samy:DB32_004138

14. Glucosamine-Phosphate N-Acetyltransferase, EC 2.3.1.4
   Acetyl-CoA + D-Glucosamine phosphate -> CoA + H+ + N-Acetyl-D-glucosamine 6-phosphate  (cytosol)
   Genes: nic:DSQ20_03005

15. D-Glucosamine-6-Phosphate Aminohydrolase (Ketol Isomerizing), EC 3.5.99.6
   H2O + D-Glucosamine phosphate <-> NH3 + 6-O-phosphonato-beta-D-fructofuranose  (cytosol)
   Genes: blh:BaLi_c08150 or blh:BaLi_c43310

16. Protein-N(pai)-phosphohistidine:sugar N(pai)-phosphotransferase, EC 2.7.1.69
   N-Acetylmuramate + Protein N-pros-phosphohistidine <-> 2-acetamido-3-O-[(1R)-1-carboxylatoethyl]-2-deoxy-6-O-phosphonato-beta-D-glucopyranose + Protein histidine  (cytosol)
   Genes: blh:BaLi_c24470

17. rxn07474, EC 2.6.1.87, 2.6.1.92
   UDP-L-Ara4O + L-Glutamate <-> UDP-L-Ara4N + 2-Oxoglutarate  (cytosol)
   Genes: arz:AUT26_10635 or arg:QT11_C0001G0506

18. Udp-4-Deoxy-4-Formamido-L-Arabinose:Undecaprenyl-Phosphate 4-Deoxy-4-Formamido-L-Arabinosyltransferase, EC 2.4.2.-, 2.7.8.30
   Undecaprenylphosphate + UDP-L-Ara4FN + H+ <-> Undecaprenyl phosphate alpha-L-Ara4FN + UDP  (cytosol)
   Genes: rpi:Rpic_1196 or dav:DESACE_07045 or gpi:GPICK_12615

19. CDP-4-dehydro-3,6-dideoxy-D-glucose:NAD+ 3-oxydoreductase, EC 1.17.1.1
   CDP-4-dehydro-3,6-dideoxy-D-glucose + H2O + NAD <-> CDP-4-dehydro-6-deoxy-D-glucose + NADH + H+  (cytosol)
   Genes: adn:Alide_3615

20. CDP-4-dehydro-3,6-dideoxy-D-glucose:NADP+ 3-oxydoreductase, EC 1.17.1.1
   H2O + NADP + CDP-4-dehydro-3,6-dideoxy-D-glucose <-> NADPH + H+ + CDP-4-dehydro-6-deoxy-D-glucose  (cytosol)
   Genes: adn:Alide_3615

Genes: nca:Noca_2672, blh:BaLi_c39740, blh:BaLi_c39370, blh:BaLi_c02240, blh:BaLi_c00650, cprv:CYPRO_2013, blh:BaLi_c02080, hhd:HBHAL_2473, abra:BN85314460, aaxa:NCTC10138_00181, blh:BaLi_c09140, arz:AUT26_10635, arg:QT11_C0001G0506, rpi:Rpic_1196, dav:DESACE_07045, gpi:GPICK_12615, blh:BaLi_c02840, blh:BaLi_c43340, bli:BL02459, nic:DSQ20_03005, blh:BaLi_c08150, blh:BaLi_c43310, blh:BaLi_c24470, blh:BaLi_c02120, blh:BaLi_c43330, adn:Alide_3615, blh:BaLi_c17740, blh:BaLi_c22830, samy:DB32_004138, bli:BL00084